Glycerophospholipid metabolism in Chlamydia pneumoniae TW-183
Subsystem of 182082.4 (emmamglass/PATHGENN), a genome-scale metabolic model of Chlamydia pneumoniae TW-183. It holds 6 reactions and 8 genes.
The model file names no subsystems; reactions are grouped by the subsystem or pathway that their identifiers have in BiGG, VMH, KEGG or MetaCyc, so a group may be only a fragment of its pathway.
Gene identifiers with a prefix, such as sob:CSE16_12145, appear to be sequence matches in KEGG and can belong to other species.

reaction | equation | compartment | EC | gene rule | PMID
rxn07267_c: cardiolipin synthase | 2 Phosphatidylglycerol ⇌ Glycerol + Cardiolipin | cytosol | 2.7.8.- | sob:CSE16_12145 or puv:PUV_18040 | -
rxn06090_c: Phsophatidyl-L-serine carboxy-lyase | ps_BS + H+ ⇌ Phosphatidylethanolamine + CO2 | cytosol | 4.1.1.65 | cpn:CPn0839 or lmay:DPV73_12325 | -
rxn37873_c: 1.1.1.8-RXN | NAD + Glycerol-3-phosphate ⇌ NADH + H+ + Glycerone-phosphate | cytosol | 1.1.1.8, 1.1.1.94 | cpn:CPn0855 | -
rxn31786_c: Glycerol-3-Phosphate Dehydrogenase (Nad(P)+)-(Nadp) | NADP + Glycerol-3-phosphate ⇌ NADPH + H+ + Glycerone-phosphate | cytosol | 1.1.1.94 | cpn:CPn0855 | -
rxn06043_c: CTP:phosphatidate cytidyltransferase | 1,2-diacyl-sn-glycerol 3-phosphate + CTP ⇌ PPi + CDP-diacylglycerol | cytosol | 2.7.7.41 | cpn:CPn0567 | -
rxn06045_c: CDPdiacylglycerol:sn-glycerol-3-phosphate 3-phosphatidyltransferase | Glycerol-3-phosphate + CDP-diacylglycerol ⇌ Phosphatidylglycerophosphate + CMP + H+ | cytosol | 2.7.8.5 | cpn:CPn0947 or cpn:CPn0615 | -